NAD metabolism in Salmonella enterica subsp enterica serovar Newport str CVM 21554
Subsystem of AGORA2 Salmonella enterica subsp enterica serovar Newport str CVM 21554, a genome-scale metabolic model of Salmonella enterica subsp enterica serovar Newport str CVM 21554, version 2.01. It holds 15 reactions and 14 genes.

1. L-aspartate oxidase, EC 1.4.3.16
   L-aspartate + H2O + O2 -> Hydrogen peroxide + Ammonium + Oxaloacetate  (cytosol)
   Genes: SEEN554_00120

2. L-aspartate oxidase, EC 1.4.3.16
   L-aspartate + Fumarate -> H+ + Iminoaspartate + Succinate  (cytosol)

3. quinolinate synthase, EC 4.1.99.-
   Dihydroxyacetone phosphate + Iminoaspartate -> 2 H2O + phosphate + quinolinate(2-)  (cytosol)
   Genes: 858308.3.3579.peg

4. Nicotinate-Nucleotide Diphosphorylase (Carboxylating), EC 2.4.2.19
   2 H+ + 5-Phospho-alpha-D-ribose 1-diphosphate + quinolinate(2-) -> CO2 + Nicotinate D-ribonucleotide + Diphosphate  (cytosol)
   Genes: 858308.3.4433.peg

5. Nicotinate-Nucleotide Adenylyltransferase, EC 2.7.7.1, 2.7.7.18
   ATP + H+ + Nicotinate D-ribonucleotide -> Deamino-NAD+ + Diphosphate  (cytosol)
   Genes: 858308.3.410.peg

6. NAD synthase (nh3), EC 6.3.1.5, 6.3.5.1
   ATP + Deamino-NAD+ + Ammonium -> AMP + H+ + NAD+ + Diphosphate  (cytosol)
   Genes: 858308.3.1211.peg

7. Nicotinate-nucleotide dimethylbenzimidazole phosphoribosyltransferase, EC 2.4.2.21
   5,6-Dimethylbenzimidazole + Nicotinate D-ribonucleotide -> N1-(5-Phospho-alpha-D-ribosyl)-5,6-dimethylbenzimidazole + H+ + Nicotinate  (cytosol)

8. NAPRTase, EC 2.4.2.11
   H+ + Nicotinate + 5-Phospho-alpha-D-ribose 1-diphosphate -> Nicotinate D-ribonucleotide + Diphosphate  (cytosol)
   Genes: SEEN554_08475

9. Nicotinate D-Ribonucleotide Phosphohydrolase, EC 3.1.3.-, 3.1.3.5
   H2O + Nicotinate D-ribonucleotide -> Nicotinate D-ribonucleoside + phosphate  (cytosol)
   Genes: SEEN554_10850 or SEEN554_15770 or SEEN554_13220

10. nucleotide phosphatase, EC 2.4.2.1
   H+ + Nicotinate + alpha-D-Ribose 1-phosphate <-> Nicotinate D-ribonucleoside + phosphate  (cytosol)
   Genes: SEEN554_13530

11. L-aspartate oxidase, EC 1.4.3.16
   L-aspartate + O2 -> Hydrogen peroxide + H+ + Iminoaspartate  (cytosol)
   Genes: 858308.3.3563.peg

12. NAD Kinase, EC 2.7.1.23
   ATP + NAD+ -> ADP + H+ + NADP+  (cytosol)
   Genes: SEEN554_22795

13. NAD kinase (dTTP), EC 2.7.1.23
   dTTP + NAD+ -> dTDP + H+ + NADP+  (cytosol)
   Genes: SEEN554_22795

14. Purine-Nucleoside Phosphorylase, EC 2.4.2.-, 2.4.2.1
   phosphate + N-Ribosylnicotinamide <-> H+ + Nicotinamide + alpha-D-Ribose 1-phosphate  (cytosol)
   Genes: SEEN554_13530

15. NAD(P) transhydrogenase (B-specific), EC 1.6.1.1
   NAD+ + NADPH <-> NADH + NADP+  (cytosol)
   Genes: SEEN554_15675 or SEEN554_05780